pyridoxal 5'-phosphate salvage I in an organism or community that the file does not name
Subsystem of BPE_RA10 (Devlin-Moyer/macaw), a genome-scale metabolic model of an organism or community that the file does not name. It holds 5 reactions and 2 genes.

- ATP + pyridoxal -> ADP + H+ + pyridoxal 5'-phosphate in the system. pyridoxal kinase (EC 2.7.1.35), encoded by BP1321.
- ATP + pyridoxine -> ADP + H+ + pyridoxine 5'-phosphate in the system. pyridoxine kinase;pyridoxal kinase (EC 2.7.1.35), encoded by BP1321.
- oxygen + pyridoxine 5'-phosphate -> hydrogen peroxide + pyridoxal 5'-phosphate in the system. pyridoxine 5'-phosphate oxidase I;pyridoxine 5'-phosphate oxidase II;pyridoxine-5'-phosphate oxidase (EC 1.4.3.5), encoded by BP3251.
- ATP + pyridoxamine -> ADP + H+ + pyridoxamine 5'-phosphate in the system. pyridoxamine kinase;pyridoxal kinase (EC 2.7.1.35), encoded by BP1321.
- oxygen + pyridoxamine 5'-phosphate + H2O -> ammonium + hydrogen peroxide + pyridoxal 5'-phosphate in the system. pyridoxiamine 5'- phosphate oxidase;pyridoxamine 5'-phosphate oxidase;pyridoxine-5'-phosphate oxidase (EC 1.4.3.5), encoded by BP3251.